A KEGG organism pathway
Organism: Flavobacterium cupriresistens (Prokaryotes > Bacteria > Bacteroidota > Flavobacterium) (part 5 of 6)
The steps and any description are KEGG's general ones. This genome's genes are matched to them by orthology.

[Further reactions]
* Acetoacetyl-CoA <=> (S)-3-Hydroxybutanoyl-CoA. (S)-3-Hydroxybutanoyl-CoA + NADP+ <=> Acetoacetyl-CoA + NADPH + H+ (R01976, EC 1.1.1.157). Catalysed by 3-hydroxybutyryl-CoA dehydrogenase: LNP23_14340.
* Crotonoyl-CoA <=> Butanoyl-CoA. Butanoyl-CoA + NAD+ <=> Crotonoyl-CoA + NADH + H+ (R01171, EC 1.3.1.44). Catalysed by enoyl-[acyl-carrier protein] reductase / trans-2-enoyl-CoA reductase (NAD+): LNP23_14290.
* Propanoyl-CoA <=> Propanoyl phosphate. Propanoyl-CoA + Orthophosphate <=> Propanoyl phosphate + CoA (R00921, EC 2.3.1.8). Catalysed by phosphate acetyltransferase: pta.
* Propanoyl-CoA <=> 2-Methylacetoacetyl-CoA. Propanoyl-CoA + Acetyl-CoA <=> CoA + 2-Methylacetoacetyl-CoA (R00927, EC 2.3.1.16). Catalysed by acetyl-CoA acyltransferase: LNP23_20650.
* L-Glutamate <=> L-Glutamine. L-Glutamine + H2O <=> L-Glutamate + Ammonia (R00256, EC 6.3.5.5). Catalysed by carbamoyl-phosphate synthase large subunit: carB; carbamoyl-phosphate synthase small subunit: carA.
* 2-Oxoglutaramate <=> 2-Oxoglutarate. 2-Oxoglutaramate + H2O <=> 2-Oxoglutarate + Ammonia (R00269, EC 3.5.1.3). Catalysed by omega-amidase: LNP23_03215.
* L-Glutamate <=> D-Glutamate (R00260, EC 5.1.1.3). Catalysed by glutamate racemase: murI (LNP23_08280).
* 2-Oxoglutarate <=> L-Glutamate. 2 L-Glutamate + NADP+ <=> L-Glutamine + 2-Oxoglutarate + NADPH + H+ (R00114, EC 1.4.1.13). Catalysed by glutamate synthase (NADPH) large chain: gltB; glutamate synthase (NADPH) small chain: LNP23_11280.
* L-Glutamate <=> (S)-1-Pyrroline-5-carboxylate. (S)-1-Pyrroline-5-carboxylate + NAD+ + 2 H2O <=> L-Glutamate + NADH + H+ (R00707, EC 1.2.1.88). Catalysed by 1-pyrroline-5-carboxylate dehydrogenase: pruA.
* 2-Oxoglutarate <=> L-Glutamate. L-Glutamate + NAD+ + H2O <=> 2-Oxoglutarate + Ammonia + NADH + H+ (R00243, EC 1.4.1.3). Catalysed by glutamate dehydrogenase (NAD(P)+): LNP23_18415.
* (4R)-4-Hydroxy-2-oxoglutarate <=> L-erythro-4-Hydroxyglutamate. L-erythro-4-Hydroxyglutamate + 2-Oxoglutarate <=> (4R)-4-Hydroxy-2-oxoglutarate + L-Glutamate (R05052, EC 2.6.1.1). Catalysed by aspartate aminotransferase: LNP23_08580, LNP23_11835.
* L-erythro-4-Hydroxyglutamate <=> L-1-Pyrroline-3-hydroxy-5-carboxylate. L-1-Pyrroline-3-hydroxy-5-carboxylate + NAD+ + 2 H2O <=> L-erythro-4-Hydroxyglutamate + NADH + H+ (R04444, EC 1.2.1.88). Catalysed by 1-pyrroline-5-carboxylate dehydrogenase: pruA.
* L-erythro-4-Hydroxyglutamate <=> L-1-Pyrroline-3-hydroxy-5-carboxylate. L-1-Pyrroline-3-hydroxy-5-carboxylate + NADP+ + 2 H2O <=> L-erythro-4-Hydroxyglutamate + NADPH + H+ (R04445, EC 1.2.1.88). Catalysed by 1-pyrroline-5-carboxylate dehydrogenase: pruA.
* L-erythro-4-Hydroxyglutamate <=> L-4-Hydroxyglutamate semialdehyde. L-erythro-4-Hydroxyglutamate + NADH + H+ <=> L-4-Hydroxyglutamate semialdehyde + NAD+ + H2O (R05051, EC 1.2.1.88). Catalysed by 1-pyrroline-5-carboxylate dehydrogenase: pruA.
* Glycine <=> L-2-Amino-3-oxobutanoic acid. Acetyl-CoA + Glycine <=> CoA + L-2-Amino-3-oxobutanoic acid (R00371, EC 2.3.1.29). Catalysed by glycine C-acetyltransferase: kbl (LNP23_03350), LNP23_12650.
* Glycine <=> L-Threonine. L-Threonine <=> Glycine + Acetaldehyde (R00751, EC 4.1.2.48). Catalysed by threonine aldolase: LNP23_13330.
* Acetate <=> Acetyl adenylate. ATP + Acetate <=> Diphosphate + Acetyl adenylate (R00316, EC 6.2.1.1). Catalysed by acetyl-CoA synthetase: acs.
* Acetyl adenylate <=> Acetyl-CoA. Acetyl adenylate + CoA <=> AMP + Acetyl-CoA (R00236, EC 6.2.1.1). Catalysed by acetyl-CoA synthetase: acs.
* Acetaldehyde <=> Acetate. Acetaldehyde + NAD+ + H2O <=> Acetate + NADH + H+ (R00710, EC 1.2.1.3). Catalysed by aldehyde dehydrogenase (NAD+): LNP23_20410.
* alpha-D-Ribose 1,2-cyclic phosphate 5-phosphate <=> D-Ribose 1,5-bisphosphate. alpha-D-Ribose 1,2-cyclic phosphate 5-phosphate + H2O <=> D-Ribose 1,5-bisphosphate (R10205, EC 3.1.4.55). Catalysed by phosphoribosyl 1,2-cyclic phosphate phosphodiesterase: LNP23_12775.
* Pyruvate <=> Acetyl-CoA. Pyruvate + CoA + NAD+ <=> Acetyl-CoA + CO2 + NADH + H+ (R00209, EC 1.2.1.104). Catalysed by pyruvate dehydrogenase E1 component subunit alpha: pdhA (LNP23_07640); pyruvate dehydrogenase E1 component subunit beta: LNP23_07220; dihydrolipoyl dehydrogenase: lpdA; pyruvate dehydrogenase E2 component (dihydrolipoyllysine-residue acetyltransferase): LNP23_07635.
* Pyruvate <=> (R)-Lactate. (R)-Lactate + NAD+ <=> Pyruvate + NADH + H+ (R00704, EC 1.1.1.28). Catalysed by D-lactate dehydrogenase: LNP23_09695.
* Pyruvate <=> L-Cysteine. L-Cysteine + H2O <=> Hydrogen sulfide + Pyruvate + Ammonia (R00782, EC 4.4.1.13). Catalysed by cysteine-S-conjugate beta-lyase: LNP23_03410.
* L-Cystine <=> Thiocysteine. L-Cystine + H2O <=> Pyruvate + Ammonia + Thiocysteine (R02408, EC 4.4.1.13). Catalysed by cysteine-S-conjugate beta-lyase: LNP23_03410.
* L-Cysteate <=> 3-Sulfopyruvate. L-Cysteate + 2-Oxoglutarate <=> 3-Sulfopyruvate + L-Glutamate (R02433, EC 2.6.1.1). Catalysed by aspartate aminotransferase: LNP23_08580, LNP23_11835.
* D-Alanine <=> D-Alanyl-D-alanine. ATP + 2 D-Alanine <=> ADP + Orthophosphate + D-Alanyl-D-alanine (R01150, EC 6.3.2.4). Catalysed by D-alanine-D-alanine ligase: LNP23_13635.
* Pyruvate <=> Mercaptopyruvate. Mercaptopyruvate + Thioredoxin <=> Hydrogen sulfide + Pyruvate + Thioredoxin disulfide (R03105, EC 2.8.1.2). Catalysed by thiosulfate/3-mercaptopyruvate sulfurtransferase: LNP23_13660.
* L-Cysteine <=> D-Cysteine (R00903, EC 5.1.1.10). Catalysed by amino-acid racemase: LNP23_11415.
* 3-Sulfinylpyruvate <=> 3-Sulfino-L-alanine. 3-Sulfino-L-alanine + 2-Oxoglutarate <=> 3-Sulfinylpyruvate + L-Glutamate (R02619, EC 2.6.1.1). Catalysed by aspartate aminotransferase: LNP23_08580, LNP23_11835.
* L-Cysteine + [Enzyme]-cysteine <=> [Enzyme]-S-sulfanylcysteine. [Enzyme]-cysteine + L-Cysteine <=> [Enzyme]-S-sulfanylcysteine + L-Alanine (R07460, EC 2.8.1.7). Catalysed by cysteine desulfurase: LNP23_13095.
* Mercaptopyruvate <=> L-Cysteine. L-Cysteine + 2-Oxoglutarate <=> Mercaptopyruvate + Glutamate (R00896, EC 2.6.1.1). Catalysed by aspartate aminotransferase: LNP23_08580, LNP23_11835.
* Methylglyoxal <=> Hydroxyacetone. Methylglyoxal + NADPH + H+ <=> Hydroxyacetone + NADP+ (R02528, EC 1.1.1.-). Catalysed by NADP-dependent alcohol dehydrogenase: LNP23_03635.
* Phosphoenolpyruvate <=> Pyruvate. Nucleoside triphosphate + Pyruvate <=> NDP + Phosphoenolpyruvate (R02320, EC 2.7.1.40). Catalysed by pyruvate kinase: pyk.
* 2-Oxoglutarate <=> Succinyl-CoA. 2-Oxoglutarate + CoA + NAD+ <=> Succinyl-CoA + CO2 + NADH + H+ (R08549, EC 1.2.1.105). Catalysed by 2-oxoglutarate dehydrogenase E1 component: LNP23_05760; dihydrolipoyl dehydrogenase: lpdA; 2-oxoglutarate dehydrogenase E2 component (dihydrolipoamide succinyltransferase): odhB, LNP23_22440.
* L-Glutamine <=> D-Glutamine (R00579, EC 5.1.1.10). Catalysed by amino-acid racemase: LNP23_11415.
* (S)-Methylmalonate semialdehyde <=> Methylmalonate. (S)-Methylmalonate semialdehyde + NAD+ + H2O <=> Methylmalonate + NADH + H+ (R03869, EC 1.2.1.3). Catalysed by aldehyde dehydrogenase (NAD+): LNP23_20410.
* D-Phenylalanine <=> Phenylpyruvate. D-Phenylalanine + H2O + Quinone <=> Phenylpyruvate + Ammonia + Hydroquinone (R01374, EC 1.4.5.1). Catalysed by D-amino-acid dehydrogenase: LNP23_15065.
* Phenylpyruvate <=> 2-Hydroxyphenylacetate. Phenylpyruvate + Oxygen <=> 2-Hydroxyphenylacetate + CO2 (R01372, EC 1.13.11.27). Catalysed by 4-hydroxyphenylpyruvate dioxygenase: hppD.
* L-Phenylalanine <=> 2-Phenylacetamide. L-Phenylalanine + Oxygen <=> 2-Phenylacetamide + CO2 (R00698, EC 1.11.1.21). Catalysed by catalase-peroxidase: katG (LNP23_12095).
* L-Phenylalanine <=> L-Tyrosine. Tetrahydrobiopterin + L-Phenylalanine + Oxygen <=> Dihydrobiopterin + L-Tyrosine + H2O (R01795, EC 1.14.16.1). Catalysed by phenylalanine-4-hydroxylase: LNP23_09630.
* Mandelonitrile <=> Prunasin. Prunasin + H2O <=> Mandelonitrile + D-Glucose (R02558, EC 3.2.1.21). Catalysed by beta-glucosidase: LNP23_07700, bglX (LNP23_13985), LNP23_14600; beta-glucosidase: LNP23_21840.
* Prunasin <=> Amygdalin. Prunasin + D-Glucose <=> Amygdalin + H2O (R02985, EC 3.2.1.21). Catalysed by beta-glucosidase: LNP23_07700, bglX, LNP23_14600; beta-glucosidase: LNP23_21840.
* Quercetin <=> Isoquercitrin. Isoquercitrin + H2O <=> Quercetin + beta-D-Glucose (R13065, EC 3.2.1.21). Catalysed by beta-glucosidase: LNP23_07700, bglX, LNP23_14600; beta-glucosidase: LNP23_21840.
* 4-Coumaryl alcohol <=> p-Hydroxyphenyl lignin (R04007, EC 1.11.1.21). Catalysed by catalase-peroxidase: katG.
* Coniferyl alcohol <=> Guaiacyl lignin (R02596, EC 1.11.1.21). Catalysed by catalase-peroxidase: katG.
* Sinapyl alcohol <=> Syringyl lignin (R03919, EC 1.11.1.21). Catalysed by catalase-peroxidase: katG.
* Itaconate <=> Itaconyl-CoA. ATP + Itaconate + CoA <=> ADP + Orthophosphate + Itaconyl-CoA (R02404, EC 6.2.1.5). Catalysed by succinyl-CoA synthetase alpha subunit: sucD; succinyl-CoA synthetase beta subunit: sucC.
* Glycerone phosphate <=> Methylglyoxal. Glycerone phosphate <=> Methylglyoxal + Orthophosphate (R01016, EC 4.2.3.3). Catalysed by methylglyoxal synthase: LNP23_19265.
* GTP <=> Guanosine 3'-diphosphate 5'-triphosphate. ATP + GTP <=> AMP + Guanosine 3'-diphosphate 5'-triphosphate (R00429, EC 2.7.6.5). Catalysed by GTP diphosphokinase / guanosine-3',5'-bis(diphosphate) 3'-diphosphatase: LNP23_11580.
* Guanosine 3'-diphosphate 5'-triphosphate <=> Guanosine 3',5'-bis(diphosphate). Guanosine 3'-diphosphate 5'-triphosphate + H2O <=> Guanosine 3',5'-bis(diphosphate) + Orthophosphate (R03409, EC 3.6.1.11, 3.6.1.40). Catalysed by exopolyphosphatase / guanosine-5'-triphosphate,3'-diphosphate pyrophosphatase: LNP23_18940.
* Guanosine 3',5'-bis(diphosphate) <=> GDP. Guanosine 3',5'-bis(diphosphate) + H2O <=> GDP + Diphosphate (R00336, EC 3.1.7.2). Catalysed by GTP diphosphokinase / guanosine-3',5'-bis(diphosphate) 3'-diphosphatase: LNP23_11580.
* GDP <=> GTP. GTP + Pyruvate <=> GDP + Phosphoenolpyruvate (R00430, EC 2.7.1.40). Catalysed by pyruvate kinase: pyk.
* Guanine <=> GMP. GMP + Diphosphate <=> Guanine + 5-Phospho-alpha-D-ribose 1-diphosphate (R01229, EC 2.4.2.8). Catalysed by hypoxanthine phosphoribosyltransferase: hpt (LNP23_02135).
* Xanthine <=> Xanthosine 5'-phosphate. Xanthosine 5'-phosphate + Diphosphate <=> Xanthine + 5-Phospho-alpha-D-ribose 1-diphosphate (R02142, EC 2.4.2.8). Catalysed by hypoxanthine phosphoribosyltransferase: hpt.
* Xanthosine 5'-phosphate <=> Xanthosine. Xanthosine 5'-phosphate + H2O <=> Xanthosine + Orthophosphate (R02719, EC 3.1.3.5). Catalysed by 5'-nucleotidase: LNP23_14240; 5'/3'-nucleotidase: surE.
* dGTP <=> dGMP. dGTP + H2O <=> dGMP + Diphosphate (R01855, EC 3.6.1.-). Catalysed by XTP/dITP diphosphohydrolase: LNP23_12625.
* dGTP <=> Deoxyguanosine. dGTP + H2O <=> Deoxyguanosine + Triphosphate (R01856, EC 3.1.5.1). Catalysed by dGTPase: LNP23_07480.
* Deoxyguanosine <=> dGMP. dGMP + H2O <=> Deoxyguanosine + Orthophosphate (R01968, EC 3.1.3.5). Catalysed by 5'-nucleotidase: LNP23_14240; 5'/3'-nucleotidase: surE.
* Dihydrofolate <=> Folate. Dihydrofolate + NAD+ <=> Folate + NADH + H+ (R02235, EC 1.5.1.3). Catalysed by dihydrofolate reductase: LNP23_07185.
* Folate <=> Tetrahydrofolate. Tetrahydrofolate + 2 NAD+ <=> Folate + 2 NADH + 2 H+ (R00937, EC 1.5.1.3). Catalysed by dihydrofolate reductase: LNP23_07185.
* Tetrahydrofolate <=> 10-Formyltetrahydrofolate. 10-Formyltetrahydrofolate + H2O <=> Formate + Tetrahydrofolate (R00944, EC 3.5.1.10). Catalysed by formyltetrahydrofolate deformylase: purU (LNP23_12100).
* Folinic acid <=> 5,10-Methenyltetrahydrofolate. ATP + Folinic acid + H+ <=> ADP + Orthophosphate + 5,10-Methenyltetrahydrofolate (R02301, EC 6.3.3.2). Catalysed by 5-formyltetrahydrofolate cyclo-ligase: LNP23_03480.
* Tetrahydrofolate <=> 10-Formyltetrahydrofolate. L-Methionyl-tRNA + 10-Formyltetrahydrofolate <=> Tetrahydrofolate + N-Formylmethionyl-tRNA (R03940, EC 2.1.2.9). Catalysed by methionyl-tRNA formyltransferase: fmt (LNP23_00770), LNP23_01700.
* Tetrahydrofolate <=> 5,10-Methenyltetrahydrofolate. 5'-Phosphoribosylglycinamide + 5,10-Methenyltetrahydrofolate + H2O <=> 5'-Phosphoribosyl-N-formylglycinamide + Tetrahydrofolate (R04326, EC 2.1.2.2). Catalysed by phosphoribosylglycinamide formyltransferase 1: purN.
* Folate <=> Tetrahydrofolate. Tetrahydrofolate + 2 NADP+ <=> Folate + 2 NADPH + 2 H+ (R00940, EC 1.5.1.3). Catalysed by dihydrofolate reductase: LNP23_07185.
* Dihydrofolate <=> Folate. Dihydrofolate + NADP+ <=> Folate + NADPH + H+ (R02236, EC 1.5.1.3). Catalysed by dihydrofolate reductase: LNP23_07185.
* L-Methionine <=> Methanethiol. O-Acetyl-L-homoserine + Methanethiol <=> L-Methionine + Acetate (R00651, EC 2.5.1.49). Catalysed by O-acetylhomoserine (thiol)-lyase: LNP23_07295.
* Thiosulfate <=> Sulfite. Thiosulfate + Cyanide ion <=> Sulfite + Thiocyanate (R01931, EC 2.8.1.1). Catalysed by thiosulfate/3-mercaptopyruvate sulfurtransferase: LNP23_13660.
* AMP <=> Adenine. AMP + Diphosphate <=> Adenine + 5-Phospho-alpha-D-ribose 1-diphosphate (R00190, EC 2.4.2.7). Catalysed by adenine phosphoribosyltransferase: LNP23_16260.
* dATP <=> dADP. dATP + Pyruvate <=> dADP + Phosphoenolpyruvate (R01138, EC 2.7.1.40). Catalysed by pyruvate kinase: pyk.
* dADP <=> dAMP. ATP + dAMP <=> ADP + dADP (R01547, EC 2.7.4.3). Catalysed by adenylate kinase: LNP23_02130.
* dAMP <=> Deoxyadenosine. dAMP + H2O <=> Deoxyadenosine + Orthophosphate (R02088, EC 3.1.3.5). Catalysed by 5'-nucleotidase: LNP23_14240; 5'/3'-nucleotidase: surE.
* Deoxyadenosine <=> Deoxyinosine. Deoxyadenosine + H2O <=> Deoxyinosine + Ammonia (R02556, EC 3.5.4.4). Catalysed by adenosine deaminase: LNP23_14110.
* dAMP <=> Deoxyadenosine. ATP + Deoxyadenosine <=> ADP + dAMP (R02089, EC 2.7.1.76). Catalysed by deoxyadenosine/deoxycytidine kinase: LNP23_07255.
* L-Methionine <=> Methanethiol. L-Methionine + H2O <=> Methanethiol + Ammonia + 2-Oxobutanoate (R00654, EC 4.4.1.11). Catalysed by methionine-gamma-lyase: LNP23_11120.
* L-Methionine <=> L-Methionine S-oxide. L-Methionine + Thioredoxin disulfide + H2O <=> L-Methionine S-oxide + Thioredoxin (R02025, EC 1.8.4.14). Catalysed by L-methionine (R)-S-oxide reductase: LNP23_07080.
* Cob(I)yrinate a,c diamide <=> Adenosyl cobyrinate a,c diamide. Cob(I)yrinate a,c diamide + ATP <=> Adenosyl cobyrinate a,c diamide + Triphosphate (R05220, EC 2.5.1.17). Catalysed by cob(I)alamin adenosyltransferase: LNP23_22540.
* 1-(5'-Phosphoribosyl)-5-amino-4-imidazolecarboxamide <=> 5-Amino-4-imidazolecarboxyamide. 1-(5'-Phosphoribosyl)-5-amino-4-imidazolecarboxamide + Diphosphate <=> 5-Amino-4-imidazolecarboxyamide + 5-Phospho-alpha-D-ribose 1-diphosphate (R04378, EC 2.4.2.7). Catalysed by adenine phosphoribosyltransferase: LNP23_16260.
* IMP <=> Hypoxanthine. IMP + Diphosphate <=> Hypoxanthine + 5-Phospho-alpha-D-ribose 1-diphosphate (R01132, EC 2.4.2.8). Catalysed by hypoxanthine phosphoribosyltransferase: hpt.
* IMP <=> GMP. IMP + Ammonia + NADP+ <=> GMP + NADPH + H+ (R01134, EC 1.7.1.7). Catalysed by GMP reductase: LNP23_14530.
* Dimethylallyl diphosphate <=> tRNA containing 6-isopentenyladenosine. Dimethylallyl diphosphate + tRNA adenine <=> Diphosphate + tRNA containing 6-isopentenyladenosine (R01122, EC 2.5.1.75). Catalysed by tRNA dimethylallyltransferase: miaA (LNP23_14320).
* 3-Methyl-2-oxobutanoic acid <=> L-Valine. L-Valine + H2O + NAD+ <=> 3-Methyl-2-oxobutanoic acid + Ammonia + NADH + H+ (R01434, EC 1.4.1.9). Catalysed by leucine dehydrogenase: LNP23_11485.
* 3-Methyl-2-oxobutanoic acid <=> [Dihydrolipoyllysine-residue (2-methylpropanoyl)transferase] S-(2-methylpropanoyl)dihydrolipoyllysine. 3-Methyl-2-oxobutanoic acid + Enzyme N6-(lipoyl)lysine <=> [Dihydrolipoyllysine-residue (2-methylpropanoyl)transferase] S-(2-methylpropanoyl)dihydrolipoyllysine + CO2 (R01701, EC 1.2.4.4). Catalysed by 2-oxoisovalerate dehydrogenase E1 component: LNP23_15870.
* 2-Oxobutanoate <=> 2-(alpha-Hydroxypropyl)thiamine diphosphate. 2-Oxobutanoate + Thiamin diphosphate <=> 2-(alpha-Hydroxypropyl)thiamine diphosphate + CO2 (R10996, EC 1.2.4.4). Catalysed by 2-oxoisovalerate dehydrogenase E1 component: LNP23_15870.
* 2-(alpha-Hydroxypropyl)thiamine diphosphate <=> Enzyme N6-(S-propyldihydrolipoyl)lysine. 2-(alpha-Hydroxypropyl)thiamine diphosphate + Enzyme N6-(lipoyl)lysine <=> Enzyme N6-(S-propyldihydrolipoyl)lysine + Thiamin diphosphate (R10997, EC 1.2.4.4). Catalysed by 2-oxoisovalerate dehydrogenase E1 component: LNP23_15870.
* (S)-3-Methyl-2-oxopentanoic acid <=> L-Isoleucine. L-Isoleucine + NAD+ + H2O <=> (S)-3-Methyl-2-oxopentanoic acid + Ammonia + NADH + H+ (R02196, EC 1.4.1.9). Catalysed by leucine dehydrogenase: LNP23_11485.
* (S)-3-Methyl-2-oxopentanoic acid <=> [Dihydrolipoyllysine-residue (2-methylpropanoyl)transferase] S-(2-methylbutanoyl)dihydrolipoyllysine. (S)-3-Methyl-2-oxopentanoic acid + Enzyme N6-(lipoyl)lysine <=> [Dihydrolipoyllysine-residue (2-methylpropanoyl)transferase] S-(2-methylbutanoyl)dihydrolipoyllysine + CO2 (R04225, EC 1.2.4.4). Catalysed by 2-oxoisovalerate dehydrogenase E1 component: LNP23_15870.
* alpha-D-Glucose <=> D-Fructose (R00878, EC 5.3.1.5). Catalysed by xylose isomerase: xylA (LNP23_21745).
* D-Fructose 1-phosphate <=> Glycerone phosphate. D-Fructose 1-phosphate <=> Glycerone phosphate + D-Glyceraldehyde (R02568, EC 4.1.2.13). Catalysed by fructose-bisphosphate aldolase, class II: fbaA.
* alpha-D-Glucose <=> beta-D-Glucose (R01602, EC 5.1.3.3). Catalysed by aldose 1-epimerase: LNP23_05145.
* beta-D-Glucose <=> beta-D-Glucose 6-phosphate. ATP + beta-D-Glucose <=> ADP + beta-D-Glucose 6-phosphate (R01600, EC 2.7.1.2). Catalysed by glucokinase: LNP23_06820.
* alpha-D-Glucose <=> Dextrin. Dextrin + H2O <=> D-Glucose + Dextrin (R01791, EC 3.2.1.3). Catalysed by glucan 1,4-alpha-glucosidase: LNP23_06865.
* CTP <=> CMP. CTP + H2O <=> CMP + Diphosphate (R00515, EC 3.6.1.-). Catalysed by nucleoside triphosphate pyrophosphatase: LNP23_15455.
* CMP <=> Cytidine. CMP + H2O <=> Cytidine + Orthophosphate (R00511, EC 3.1.3.5). Catalysed by 5'-nucleotidase: LNP23_14240; 5'/3'-nucleotidase: surE.
* Cytidine <=> Uridine. Cytidine + H2O <=> Uridine + Ammonia (R01878, EC 3.5.4.5). Catalysed by cytidine deaminase: cdd (LNP23_07645).
* CMP <=> Cytidine. ATP + Cytidine <=> ADP + CMP (R00513, EC 2.7.1.48). Catalysed by uridine kinase: udk (LNP23_00035).
* CMP <=> Cytidine. UTP + Cytidine <=> UDP + CMP (R00516). Catalysed by uridine kinase: udk.
* CMP <=> Cytidine. GTP + Cytidine <=> GDP + CMP (R00517, EC 2.7.1.48). Catalysed by uridine kinase: udk.
* CMP <=> Cytidine. dATP + Cytidine <=> dADP + CMP (R01548). Catalysed by uridine kinase: udk.
* CMP <=> Cytidine. dGTP + Cytidine <=> dGDP + CMP (R02091). Catalysed by uridine kinase: udk.
* CMP <=> Cytidine. dCTP + Cytidine <=> dCDP + CMP (R02371). Catalysed by uridine kinase: udk.
* CMP <=> Cytidine. dUTP + Cytidine <=> dUDP + CMP (R02372). Catalysed by uridine kinase: udk.
* CDP <=> CMP. ATP + CMP <=> ADP + CDP (R00512, EC 2.7.4.25). Catalysed by CMP/dCMP kinase: cmk (LNP23_15320).
* dCTP <=> dUTP. dCTP + H2O <=> dUTP + Ammonia (R02325, EC 3.5.4.13). Catalysed by dCTP deaminase: LNP23_10405.
* dUMP <=> dCMP. dCMP + H2O <=> dUMP + Ammonia (R01663, EC 3.5.4.12). Catalysed by dCMP deaminase: LNP23_02760.
* L-Serine <=> D-Serine (R00589, EC 5.1.1.10). Catalysed by amino-acid racemase: LNP23_11415.
* L-Serine <=> Dehydroalanine. L-Serine <=> Dehydroalanine + H2O (R00590, EC 4.3.1.17). Catalysed by L-serine dehydratase: LNP23_20390.
* L-Serine <=> L-Cysteine. L-Serine + Hydrogen sulfide <=> L-Cysteine + H2O (R00891, EC 4.2.1.22). Catalysed by cystathionine beta-synthase: LNP23_09810, LNP23_13345.
* L-Serine <=> 5,10-Methylenetetrahydromethanopterin. L-Serine + 5,6,7,8-Tetrahydromethanopterin <=> 5,10-Methylenetetrahydromethanopterin + Glycine + H2O (R09099, EC 2.1.2.1). Catalysed by glycine hydroxymethyltransferase: LNP23_14520.
* Chitin <=> N-Acetyl-D-glucosamine. Chitin + H2O <=> N-Acetyl-D-glucosamine + Chitin (R01206, EC 3.2.1.14). Catalysed by chitinase: LNP23_20665.
* Chitin <=> Chitobiose. Chitin + H2O <=> Chitobiose + Chitin (R02334, EC 3.2.1.14). Catalysed by chitinase: LNP23_20665.
* Chitobiose <=> N-Acetyl-D-glucosamine. Chitobiose + H2O <=> 2 N-Acetyl-D-glucosamine (R00022, EC 3.2.1.52). Catalysed by beta-N-acetylhexosaminidase: LNP23_11045; hexosaminidase: LNP23_03275, LNP23_19065.
* Uroporphyrinogen I <=> Coproporphyrinogen I. Uroporphyrinogen I <=> Coproporphyrinogen I + 4 CO2 (R04972, EC 4.1.1.37). Catalysed by uroporphyrinogen decarboxylase: hemE.
* Protoporphyrin <=> Magnesium protoporphyrin. ATP + Protoporphyrin + Magnesium cation + H2O <=> ADP + Orthophosphate + Magnesium protoporphyrin + 2 H+ (R03877, EC 6.6.1.1). Catalysed by magnesium chelatase subunit I: LNP23_18430.
* Heme <=> Heme O. Heme + H2O + trans,trans-Farnesyl diphosphate <=> Heme O + Diphosphate (R07411, EC 2.5.1.141). Catalysed by heme o synthase: cyoE (LNP23_08175).
* Heme O <=> Heme A. Heme O + H2O + 2 Acceptor <=> Heme A + 2 Reduced acceptor (R07412, EC 1.17.99.9). Catalysed by heme a synthase: LNP23_22070.
* Hydroxyproline <=> L-1-Pyrroline-3-hydroxy-5-carboxylate. Hydroxyproline + NAD+ <=> L-1-Pyrroline-3-hydroxy-5-carboxylate + NADH + H+ (R03291, EC 1.5.1.2). Catalysed by pyrroline-5-carboxylate reductase: proC.
* Hydroxyproline <=> L-1-Pyrroline-3-hydroxy-5-carboxylate. Hydroxyproline + NADP+ <=> L-1-Pyrroline-3-hydroxy-5-carboxylate + NADPH + H+ (R03293, EC 1.5.1.2). Catalysed by pyrroline-5-carboxylate reductase: proC.
* L-Proline <=> D-Proline (R01255, EC 5.1.1.4). Catalysed by proline racemase: LNP23_17230.
* alpha-D-Ribose 1-phosphate <=> D-Ribose 5-phosphate (R01057, EC 5.4.2.2). Catalysed by phosphoglucomutase: LNP23_00655.
* UMP <=> UTP. UTP + H2O <=> UMP + Diphosphate (R00662, EC 3.6.1.-). Catalysed by nucleoside triphosphate pyrophosphatase: LNP23_15455.
* UMP <=> Uridine. UMP + H2O <=> Uridine + Orthophosphate (R00963, EC 3.1.3.5). Catalysed by 5'-nucleotidase: LNP23_14240; 5'/3'-nucleotidase: surE.
* UMP <=> Uracil. UMP + Diphosphate <=> Uracil + 5-Phospho-alpha-D-ribose 1-diphosphate (R00966, EC 2.4.2.9). Catalysed by uracil phosphoribosyltransferase: upp (LNP23_04790); pyrimidine operon attenuation protein / uracil phosphoribosyltransferase: LNP23_00305, pyrR (LNP23_18995).
* UMP <=> Uridine. UTP + Uridine <=> UDP + UMP (R00967). Catalysed by uridine kinase: udk.
* UMP <=> Uridine. GTP + Uridine <=> GDP + UMP (R00968, EC 2.7.1.48). Catalysed by uridine kinase: udk.
* UMP <=> Uridine. ITP + Uridine <=> IDP + UMP (R00970). Catalysed by uridine kinase: udk.
* UMP <=> Uridine. dGTP + Uridine <=> dGDP + UMP (R01880). Catalysed by uridine kinase: udk.
* UMP <=> Uridine. dTTP + Uridine <=> dTDP + UMP (R02097). Catalysed by uridine kinase: udk.
* UMP <=> Uridine. dCTP + Uridine <=> dCDP + UMP (R02327). Catalysed by uridine kinase: udk.
* UMP <=> Uridine. dUTP + Uridine <=> dUDP + UMP (R02332). Catalysed by uridine kinase: udk.
* Thiamin diphosphate <=> Thiamin monophosphate. Thiamin diphosphate + H2O <=> Thiamin monophosphate + Orthophosphate (R00615, EC 3.6.1.-). Catalysed by ribosome biogenesis GTPase / thiamine phosphate phosphatase: rsgA.
* Thiamin diphosphate <=> Thiamin triphosphate. Thiamin diphosphate + ADP <=> Thiamin triphosphate + AMP (R11319, EC 2.7.4.3). Catalysed by adenylate kinase: LNP23_02130.
* 1-Phosphatidyl-D-myo-inositol <=> Inositol 1-phosphate. 1-Phosphatidyl-D-myo-inositol + H2O <=> Inositol 1-phosphate + 1,2-Diacyl-sn-glycerol (R03332, EC 3.1.4.3). Catalysed by phospholipase C: LNP23_17440.
* Menaquinone <=> Menaquinol. Menaquinone + H+ + NADH <=> Menaquinol + NAD+ (R02964, EC 1.6.5.2). Catalysed by NAD(P)H dehydrogenase (quinone): LNP23_09770, LNP23_18920.
* 2-Polyprenyl-6-methoxy-1,4-benzoquinone <=> 2-Polyprenyl-3-methyl-6-methoxy-1,4-benzoquinone. 2-Polyprenyl-6-methoxy-1,4-benzoquinone + S-Adenosyl-L-methionine <=> 2-Polyprenyl-3-methyl-6-methoxy-1,4-benzoquinone + S-Adenosyl-L-homocysteine (R08774). Catalysed by demethylmenaquinone methyltransferase / 2-methoxy-6-polyprenyl-1,4-benzoquinol methylase: ubiE.
* Links Ubiquinol and Ubiquinone. 2 Ubiquinol + Oxygen + 4 H+ <=> 2 Ubiquinone + 2 H2O + 4 H+ (R11325, EC 7.1.1.7). Catalysed by cytochrome bd ubiquinol oxidase subunit I: LNP23_21940; cytochrome bd ubiquinol oxidase subunit II: cydB (LNP23_21935).
* meso-2,6-Diaminoheptanedioate <=> UDP-N-acetylmuramoyl-L-alanyl-gamma-D-glutamyl-meso-2,6-diaminopimelate. ATP + UDP-N-acetylmuramoyl-L-alanyl-D-glutamate + meso-2,6-Diaminoheptanedioate <=> ADP + Orthophosphate + UDP-N-acetylmuramoyl-L-alanyl-gamma-D-glutamyl-meso-2,6-diaminopimelate (R02788, EC 6.3.2.13). Catalysed by UDP-N-acetylmuramoyl-L-alanyl-D-glutamate--2,6-diaminopimelate ligase: LNP23_08890.
* UDP-N-acetylmuramoyl-L-alanyl-gamma-D-glutamyl-meso-2,6-diaminopimelate <=> UDP-N-acetylmuramoyl-L-alanyl-D-glutamyl-6-carboxy-L-lysyl-D-alanyl-D-alanine. ATP + UDP-N-acetylmuramoyl-L-alanyl-gamma-D-glutamyl-meso-2,6-diaminopimelate + D-Alanyl-D-alanine <=> ADP + Orthophosphate + UDP-N-acetylmuramoyl-L-alanyl-D-glutamyl-6-carboxy-L-lysyl-D-alanyl-D-alanine (R04617, EC 6.3.2.10). Catalysed by Alr-MurF fusion protein: LNP23_06405; UDP-N-acetylmuramoyl-tripeptide--D-alanyl-D-alanine ligase: LNP23_07665.
* UDP-N-acetylmuramoyl-L-alanyl-D-glutamyl-6-carboxy-L-lysyl-D-alanyl-D-alanine <=> Undecaprenyl-diphospho-N-acetylmuramoyl-L-alanyl-D-glutamyl-meso-2,6-diaminopimeloyl-D-alanyl-D-alanine. UDP-N-acetylmuramoyl-L-alanyl-D-glutamyl-6-carboxy-L-lysyl-D-alanyl-D-alanine + di-trans,poly-cis-Undecaprenyl phosphate <=> UMP + Undecaprenyl-diphospho-N-acetylmuramoyl-L-alanyl-D-glutamyl-meso-2,6-diaminopimeloyl-D-alanyl-D-alanine (R05630, EC 2.7.8.13). Catalysed by phospho-N-acetylmuramoyl-pentapeptide-transferase: mraY (LNP23_08895).
* Undecaprenyl-diphospho-N-acetylmuramoyl-L-alanyl-D-glutamyl-meso-2,6-diaminopimeloyl-D-alanyl-D-alanine <=> Undecaprenyl-diphospho-N-acetylmuramoyl-(N-acetylglucosamine)-L-alanyl-D-glutamyl-meso-2,6-diaminopimeloyl-D-alanyl-D-alanine. Undecaprenyl-diphospho-N-acetylmuramoyl-L-alanyl-D-glutamyl-meso-2,6-diaminopimeloyl-D-alanyl-D-alanine + UDP-N-acetyl-alpha-D-glucosamine <=> Undecaprenyl-diphospho-N-acetylmuramoyl-(N-acetylglucosamine)-L-alanyl-D-glutamyl-meso-2,6-diaminopimeloyl-D-alanyl-D-alanine + UDP (R05032, EC 2.4.1.227). Catalysed by UDP-N-acetylglucosamine--N-acetylmuramyl-(pentapeptide) pyrophosphoryl-undecaprenol N-acetylglucosamine transferase: murG (LNP23_08915).
* Sucrose <=> D-Glucose + D-Fructose. Sucrose + H2O <=> D-Fructose + D-Glucose (R00801, EC 3.2.1.20). Catalysed by alpha-glucosidase: LNP23_15260.
* alpha,alpha-Trehalose <=> D-Glucose. alpha,alpha-Trehalose + H2O <=> 2 D-Glucose (R00010, EC 3.2.1.28). Catalysed by alpha,alpha-trehalase: LNP23_14940.
* Cellobiose <=> D-Glucose. Cellobiose + H2O <=> 2 D-Glucose (R00306, EC 3.2.1.21). Catalysed by beta-glucosidase: LNP23_07700, bglX, LNP23_14600; beta-glucosidase: LNP23_21840.
* Cellodextrin <=> Cellobiose. Cellodextrin + (n-2) H2O <=> (n-2) D-Glucose + Cellobiose (R02887, EC 3.2.1.21). Catalysed by beta-glucosidase: LNP23_07700, bglX, LNP23_14600; beta-glucosidase: LNP23_21840.
* beta-D-Glucoside <=> D-Glucose. beta-D-Glucoside + H2O <=> D-Glucose + ROH (R03527, EC 3.2.1.21). Catalysed by beta-glucosidase: LNP23_07700, bglX, LNP23_14600; beta-glucosidase: LNP23_21840.
* D-Glucuronolactone <=> D-Glucarate. D-Glucuronolactone + NAD+ + 2 H2O <=> D-Glucarate + NADH + H+ (R02957, EC 1.2.1.3). Catalysed by aldehyde dehydrogenase (NAD+): LNP23_20410.
* O-Succinyl-L-homoserine <=> L-Homocysteine. O-Succinyl-L-homoserine + Hydrogen sulfide <=> L-Homocysteine + Succinate (R01288, EC 2.5.1.-). Catalysed by O-succinylhomoserine sulfhydrylase: LNP23_07335.
* Indolepyruvate <=> Indole-3-acetaldehyde. Indolepyruvate <=> Indole-3-acetaldehyde + CO2 (R01974, EC 4.1.1.74). Catalysed by indolepyruvate decarboxylase: LNP23_09395.
* Indole-3-acetaldehyde <=> Indole-3-acetate. Indole-3-acetaldehyde + NAD+ + H2O <=> Indole-3-acetate + NADH + H+ (R02678, EC 1.2.1.3). Catalysed by aldehyde dehydrogenase (NAD+): LNP23_20410.
* L-Formylkynurenine <=> Formylanthranilate. L-Formylkynurenine + H2O <=> Formylanthranilate + L-Alanine (R03936, EC 3.7.1.3). Catalysed by kynureninase: kynU.
* Anthranilate <=> L-Kynurenine. L-Kynurenine + H2O <=> Anthranilate + L-Alanine (R00987, EC 3.7.1.3). Catalysed by kynureninase: kynU.
* 3-Hydroxyanthranilate <=> Cinnavalininate. 2 3-Hydroxyanthranilate + 4 Oxygen <=> Cinnavalininate + 2 Superoxide + 2 Hydrogen peroxide + 2 H+ (R02670, EC 1.11.1.21). Catalysed by catalase-peroxidase: katG.
* Nicotinate D-ribonucleotide <=> Nicotinate. Nicotinate D-ribonucleotide + Diphosphate + ADP + Orthophosphate <=> Nicotinate + 5-Phospho-alpha-D-ribose 1-diphosphate + ATP + H2O + H+ (R01724, EC 6.3.4.21). Catalysed by nicotinate phosphoribosyltransferase: pncB (LNP23_12945).
* Nicotinate D-ribonucleotide <=> Nicotinate D-ribonucleoside. Nicotinate D-ribonucleotide + H2O <=> Nicotinate D-ribonucleoside + Orthophosphate (R03346, EC 3.1.3.5). Catalysed by 5'-nucleotidase: LNP23_14240; 5'/3'-nucleotidase: surE.
* NAD+ <=> NADP+. ATP + NAD+ <=> ADP + NADP+ (R00104, EC 2.7.1.23). Catalysed by NAD+ kinase: LNP23_08310.
* NAD+ <=> Nicotinamide. NAD+ + Histone N6-acetyl-L-lysine + H2O <=> Nicotinamide + Histone-L-lysine + O-Acetyl-ADP-ribose + H+ (R10633, EC 2.3.1.286). Catalysed by NAD-dependent protein deacetylase/lipoamidase: LNP23_22615.
* NAD+ <=> Nicotinamide. NAD+ + Protein N6-acetyl-L-lysine + H2O <=> Nicotinamide + Protein lysine + O-Acetyl-ADP-ribose + H+ (R10634, EC 2.3.1.286). Catalysed by NAD-dependent protein deacetylase/lipoamidase: LNP23_22615.
* dGDP <=> dGTP. dGTP + Pyruvate <=> dGDP + Phosphoenolpyruvate (R01858, EC 2.7.1.40). Catalysed by pyruvate kinase: pyk.
* dGDP <=> dGMP. ATP + dGMP <=> ADP + dGDP (R02090, EC 2.7.4.8). Catalysed by guanylate kinase: gmk.
* dCDP <=> dCMP. ATP + dCMP <=> ADP + dCDP (R01665, EC 2.7.4.25). Catalysed by CMP/dCMP kinase: cmk.
* 4-Methyl-2-oxopentanoate <=> L-Leucine. L-Leucine + H2O + NAD+ <=> 4-Methyl-2-oxopentanoate + Ammonia + NADH + H+ (R01088, EC 1.4.1.9). Catalysed by leucine dehydrogenase: LNP23_11485.
* Links Enzyme N6-(lipoyl)lysine + 4-Methyl-2-oxopentanoate and [Dihydrolipoyllysine-residue (2-methylpropanoyl)transferase] S-(3-methylbutanoyl)dihydrolipoyllysine. 4-Methyl-2-oxopentanoate + Enzyme N6-(lipoyl)lysine <=> [Dihydrolipoyllysine-residue (2-methylpropanoyl)transferase] S-(3-methylbutanoyl)dihydrolipoyllysine + CO2 (R01702, EC 1.2.4.4). Catalysed by 2-oxoisovalerate dehydrogenase E1 component: LNP23_15870.
* L-Alanine <=> Pyruvate. L-Alanine + NAD+ + H2O <=> Pyruvate + Ammonia + NADH + H+ (R00396, EC 1.4.1.1). Catalysed by alanine dehydrogenase: ald (LNP23_00100), LNP23_15840.
* L-Alanine <=> D-Alanine (R00401, EC 5.1.1.1). Catalysed by Alr-MurF fusion protein: LNP23_06405.
* L-Arginine <=> D-Arginine (R00567, EC 5.1.1.10). Catalysed by amino-acid racemase: LNP23_11415.
* Indole <=> L-Tryptophan. L-Serine + Indole <=> L-Tryptophan + H2O (R00674, EC 4.2.1.20). Catalysed by tryptophan synthase alpha chain: trpA; tryptophan synthase beta chain: trpB.
* Pyridoxal phosphate <=> Pyridoxamine phosphate. Pyridoxamine phosphate + H2O + Oxygen <=> Pyridoxal phosphate + Ammonia + Hydrogen peroxide (R00277, EC 1.4.3.5). Catalysed by pyridoxamine 5'-phosphate oxidase: pdxH.
* Tryptamine <=> Indole-3-acetaldehyde. Tryptamine + H2O + Oxygen <=> Indole-3-acetaldehyde + Ammonia + Hydrogen peroxide (R02173, EC 1.4.3.4). Catalysed by monoamine oxidase: LNP23_17275, LNP23_18595.
* Thymidine <=> dTMP. ATP + Thymidine <=> ADP + dTMP (R01567, EC 2.7.1.21). Catalysed by thymidine kinase: LNP23_03025.
* dTTP <=> dTMP. dTTP + H2O <=> dTMP + Diphosphate (R11323, EC 3.6.1.-). Catalysed by nucleoside triphosphate pyrophosphatase: LNP23_15455.
* Thymidine <=> dTMP. dTMP + H2O <=> Thymidine + Orthophosphate (R01569, EC 3.1.3.5). Catalysed by 5'-nucleotidase: LNP23_14240; 5'/3'-nucleotidase: surE.
* 7,8-Diaminononanoate <=> 8-Amino-7-(carboxyamino)nonanoate. 7,8-Diaminononanoate + CO2 <=> 8-Amino-7-(carboxyamino)nonanoate (R12933, EC 6.3.3.3). Catalysed by dethiobiotin synthetase: bioD.
* 3-Hydroxypimeloyl-CoA <=> 3-Oxopimeloyl-CoA. 3-Hydroxypimeloyl-CoA + NAD+ <=> 3-Oxopimeloyl-CoA + NADH + H+ (R05305, EC 1.1.1.35). Catalysed by 3-hydroxyacyl-CoA dehydrogenase: LNP23_20645.
* 3-Oxopimeloyl-CoA <=> Glutaryl-CoA. 3-Oxopimeloyl-CoA + CoA <=> Glutaryl-CoA + Acetyl-CoA (R05586, EC 2.3.1.16). Catalysed by acetyl-CoA acyltransferase: LNP23_20650.
* Biotin <=> Biotinyl-5'-AMP. ATP + Biotin <=> Diphosphate + Biotinyl-5'-AMP (R01074, EC 6.3.4.15). Catalysed by BirA family transcriptional regulator, biotin operon repressor / biotin---[acetyl-CoA-carboxylase] ligase: LNP23_13560.

Name of this pathway: Metabolic pathways - Flavobacterium cupriresistens
KEGG pathway fcg01100
